Pathway: Selenocompound metabolism - Arsenophonus endosymbiont of Aleurodicus dispersus
KEGG pathway aen00450
Organism: Arsenophonus endosymbiont of Aleurodicus dispersus (Prokaryotes > Bacteria > Enterobacteria > Arsenophonus)
Derived from the reference map by orthology, which does not show that the pathway is active here.
Only part of this genome's gene assignments is listed here.
Class: Metabolism > Metabolism of other amino acids

## Reactions
L-Selenocysteine => L-Alanine + Hydrogen selenide. L-Selenocysteine + Reduced acceptor <=> Hydrogen selenide + L-Alanine + Acceptor (R03599, EC 4.4.1.16). Catalysed by cysteine desulfurase / selenocysteine lyase: sufS (ARADI_0269).
L-Selenomethionine => Selenomethionyl-tRNA(Met). ATP + L-Selenomethionine + tRNA(Met) <=> AMP + Diphosphate + Selenomethionyl-tRNA(Met) (R04773, EC 6.1.1.10). Catalysed by methionyl-tRNA synthetase: metG (ARADI_0120).
Selenite => Hydrogen selenide. Hydrogen selenide + 3 NADP+ + 3 H2O <=> Selenite + 3 NADPH + 5 H+ (R03596, EC 1.8.1.9). Catalysed by thioredoxin reductase (NADPH): trxB (ARADI_0299).
Methylselenic acid => Methaneselenol. 2 NADPH + 2 H+ + Methylselenic acid <=> 2 NADP+ + 2 H2O + Methaneselenol (R09372, EC 1.8.1.9). Catalysed by thioredoxin reductase (NADPH): trxB.
